One subsystem of Model Exported from COBRA Toolbox (emilpaulitz/PCM), a genome-scale metabolic model of an organism or community that the file does not name: 8 reactions and 1 gene.

- Adenosine 5-monophosphate + 2 H+, proton + Dimethylallyl_diphosphate + 0.44804 prot_standard → Diphosphate, Pyrophosphate + N6-Prenyladenosine 5'-phosphate in the chloroplast. 2-isopentenyl-diphosphate:AMP delta2-isopentenyltransferase (EC 2.5.1.27), no gene assigned.
- O2, oxygen + H+, proton + [Reduced NADPH---hemoprotein reductase] + N6-Prenyladenosine 5'-phosphate + 0.44804 prot_standard → H2O, water + [Oxidized NADPH---hemoprotein reductase] + trans-Zeatin riboside monophosphate in the chloroplast. isopentenyladenosine-5'-monophosphate,NADPH---hemoprotein reductase:oxygen oxidoreductase (trans-zeatin-riboside-monophosphate-forming) (EC 1.14.13.-), no gene assigned.
- H2O, water + [Oxidized NADPH---hemoprotein reductase] + trans-Zeatin riboside monophosphate + 0.44804 prot_standard → O2, oxygen + H+, proton + [Reduced NADPH---hemoprotein reductase] + N6-Prenyladenosine 5'-phosphate in the chloroplast. isopentenyladenosine-5'-monophosphate,NADPH---hemoprotein reductase:oxygen oxidoreductase (trans-zeatin-riboside-monophosphate-forming) (reversible) (EC 1.14.13.-), no gene assigned.
- Adenosine 5-triphosphate + 4 H+, proton + Dimethylallyl_diphosphate + 2.48514 prot_G00361 → Diphosphate, Pyrophosphate + N6-Prenyladenosine 5'-triphosphate in the chloroplast. dimethylallyl-diphosphate:ATP dimethylallyltransferase (EC 2.5.1.112), encoded by ATBla_1_1G33100.
- Adenosine 5-diphosphate + 3 H+, proton + Dimethylallyl_diphosphate + 2.25511 prot_G00361 → Diphosphate, Pyrophosphate + N6-Prenyladenosine 5'-diphosphate in the chloroplast. dimethylallyl-diphosphate:ADP dimethylallyltransferase (EC 2.5.1.112), encoded by ATBla_1_1G33100.
- Orthophosphate + 2 H+, proton + trans-Zeatin riboside + 0.44804 prot_standard → H2O, water + trans-Zeatin riboside monophosphate in the chloroplast. trans-Zeatin riboside monophosphate dephosphorylation (reversible), no gene assigned.
- H2O, water + trans-Zeatin riboside monophosphate + 0.44804 prot_standard → Orthophosphate + 2 H+, proton + trans-Zeatin riboside in the chloroplast. trans-Zeatin riboside monophosphate dephosphorylation, no gene assigned.
- trans-Zeatin riboside [chloroplast] → trans-Zeatin riboside [cytosol]. trans-zeatin riboside transporter, precursor for zeatin/cytokininin production, no gene assigned.

Subsystem: cytokinin biosynthesis